A KEGG organism pathway
Organism: Streptococcus salivarius JIM8777 (Prokaryotes > Bacteria > Bacilli > Streptococcus)
Projected from a reference pathway through KEGG orthologs, so not all of it need apply to this organism.
Only part of this genome's gene assignments is listed here.

Genes:
- ppiA (SALIVA_0496): peptidyl-prolyl cis-trans isomerase [K03767; EC 5.2.1.8]

The pathway described above: Viral life cycle - HIV-1 - Streptococcus salivarius JIM8777
KEGG pathway stj03250
Class: Genetic Information Processing > Information processing in viruses
